A KEGG organism pathway
Organism: Podospora pseudoanserina (Eukaryotes > Fungi > Ascomycetes > Sordariomycetes)
Derived from the reference map by orthology, which does not show that the pathway is active here.

Reaction sequence 1:
1) Pyruvate => (S)-2-Acetolactate. (S)-2-Acetolactate + CO2 <=> 2 Pyruvate (R00226, EC 2.2.1.6). Catalysed by acetolactate synthase I/II/III large subunit: ILV2 (QC764_303200); acetolactate synthase I/III small subunit: ILV6 (QC764_306450).
2) (S)-2-Acetolactate <=> 3-Hydroxy-3-methyl-2-oxobutanoic acid (R05071, EC 1.1.1.86). Catalysed by ketol-acid reductoisomerase: ILV5 (QC764_201050).
3) 3-Hydroxy-3-methyl-2-oxobutanoic acid => (R)-2,3-Dihydroxy-3-methylbutanoate. (R)-2,3-Dihydroxy-3-methylbutanoate + NADP+ <=> 3-Hydroxy-3-methyl-2-oxobutanoic acid + NADPH + H+ (R04440, EC 1.1.1.86). Catalysed by ketol-acid reductoisomerase: ILV5.
Alternative to steps 2-3: (S)-2-Acetolactate => (R)-2,3-Dihydroxy-3-methylbutanoate. (R)-2,3-Dihydroxy-3-methylbutanoate + NADP+ <=> (S)-2-Acetolactate + NADPH + H+ (R04439, EC 1.1.1.86). Catalysed by ketol-acid reductoisomerase: ILV5.
4) (R)-2,3-Dihydroxy-3-methylbutanoate => 3-Methyl-2-oxobutanoic acid. (R)-2,3-Dihydroxy-3-methylbutanoate <=> 3-Methyl-2-oxobutanoic acid + H2O (R04441, EC 4.2.1.9). Catalysed by dihydroxy-acid dehydratase: ILV3 (QC764_0034450), QC764_0108150.
5) 3-Methyl-2-oxobutanoic acid <=> L-Valine. L-Valine + 2-Oxoglutarate <=> 3-Methyl-2-oxobutanoic acid + L-Glutamate (R01214, EC 2.6.1.42). Catalysed by branched-chain amino acid aminotransferase: QC764_105690, QC764_209970, BAT2 (QC764_408600).
6) New starting compound: 2-Oxobutanoate => (S)-2-Aceto-2-hydroxybutanoate. Pyruvate + 2-Oxobutanoate <=> (S)-2-Aceto-2-hydroxybutanoate + CO2 (R08648, EC 2.2.1.6). Catalysed by acetolactate synthase I/II/III large subunit: ILV2; acetolactate synthase I/III small subunit: ILV6.
7) (S)-2-Aceto-2-hydroxybutanoate <=> (R)-3-Hydroxy-3-methyl-2-oxopentanoate (R05069, EC 1.1.1.86). Catalysed by ketol-acid reductoisomerase: ILV5.
8) (R)-3-Hydroxy-3-methyl-2-oxopentanoate => (R)-2,3-Dihydroxy-3-methylpentanoate. (R)-2,3-Dihydroxy-3-methylpentanoate + NADP+ <=> (R)-3-Hydroxy-3-methyl-2-oxopentanoate + NADPH + H+ (R05068, EC 1.1.1.86). Catalysed by ketol-acid reductoisomerase: ILV5.
9) (R)-2,3-Dihydroxy-3-methylpentanoate => (S)-3-Methyl-2-oxopentanoic acid. (R)-2,3-Dihydroxy-3-methylpentanoate <=> (S)-3-Methyl-2-oxopentanoic acid + H2O (R05070, EC 4.2.1.9). Catalysed by dihydroxy-acid dehydratase: ILV3, QC764_0108150.
10) (S)-3-Methyl-2-oxopentanoic acid <=> L-Isoleucine. L-Isoleucine + 2-Oxoglutarate <=> (S)-3-Methyl-2-oxopentanoic acid + L-Glutamate (R02199, EC 2.6.1.42). Catalysed by branched-chain amino acid aminotransferase: QC764_105690, QC764_209970, BAT2.

Reaction sequence 2 (genes listed for only part of it):
1) L-Aspartate => 4-Phospho-L-aspartate. ATP + L-Aspartate <=> ADP + 4-Phospho-L-aspartate (R00480, EC 2.7.2.4). Catalysed by aspartate kinase: QC764_209650.
2) 4-Phospho-L-aspartate => L-Aspartate 4-semialdehyde. L-Aspartate 4-semialdehyde + Orthophosphate + NADP+ <=> 4-Phospho-L-aspartate + NADPH + H+ (R02291, EC 1.2.1.11). Catalysed by aspartate-semialdehyde dehydrogenase: HOM2 (QC764_114990).
3) L-Aspartate 4-semialdehyde => L-Homoserine. L-Homoserine + NAD+ <=> L-Aspartate 4-semialdehyde + NADH + H+ (R01773, EC 1.1.1.3). Catalysed by homoserine dehydrogenase: HOM6 (QC764_408260). Alternatively: L-Homoserine + NADP+ <=> L-Aspartate 4-semialdehyde + NADPH + H+ (R01775, EC 1.1.1.3). Catalysed by homoserine dehydrogenase: HOM6.
4) L-Homoserine => O-Succinyl-L-homoserine. Succinyl-CoA + L-Homoserine <=> CoA + O-Succinyl-L-homoserine (R01777, EC 2.3.1.46). Catalysed by homoserine O-acetyltransferase/O-succinyltransferase: QC764_0027310.
5) O-Succinyl-L-homoserine => L-Cystathionine. O-Succinyl-L-homoserine + L-Cysteine <=> L-Cystathionine + Succinate (R03260, EC 2.5.1.48). Catalysed by cystathionine gamma-synthase: QC764_106770, STR2 (QC764_505460).
6) From the product of step 3: L-Homoserine => O-Phospho-L-homoserine. ATP + L-Homoserine <=> ADP + O-Phospho-L-homoserine (R01771, EC 2.7.1.39). Catalysed by homoserine kinase: THR1_1 (QC764_209670).
7) O-Phospho-L-homoserine => L-Cystathionine. Reaction R13363. No gene is listed for this step.
8) L-Cystathionine => L-Homocysteine. L-Cystathionine + H2O <=> L-Homocysteine + Ammonia + Pyruvate (R01286, EC 4.4.1.13). Catalysed by cysteine-S-conjugate beta-lyase: STR3 (QC764_601410).
9) L-Homocysteine => L-Methionine. 5-Methyltetrahydropteroyltri-L-glutamate + L-Homocysteine <=> Tetrahydropteroyltri-L-glutamate + L-Methionine (R04405, EC 2.1.1.14). Catalysed by 5-methyltetrahydropteroyltriglutamate--homocysteine methyltransferase: MET6 (QC764_708120).

Reaction sequence 3:
1) 5-Phospho-alpha-D-ribose 1-diphosphate => 1-(5-Phospho-D-ribosyl)-ATP. 1-(5-Phospho-D-ribosyl)-ATP + Diphosphate <=> ATP + 5-Phospho-alpha-D-ribose 1-diphosphate (R01071, EC 2.4.2.17). Catalysed by ATP phosphoribosyltransferase: HIS1 (QC764_112370).
2) 1-(5-Phospho-D-ribosyl)-ATP => Phosphoribosyl-AMP. 1-(5-Phospho-D-ribosyl)-ATP + H2O <=> Phosphoribosyl-AMP + Diphosphate (R04035, EC 3.6.1.31). Catalysed by phosphoribosyl-ATP pyrophosphohydrolase / phosphoribosyl-AMP cyclohydrolase / histidinol dehydrogenase: HIS4 (QC764_111510).
3) Phosphoribosyl-AMP => 5-(5-Phospho-D-ribosylaminoformimino)-1-(5-phosphoribosyl)-imidazole-4-carboxamide. Phosphoribosyl-AMP + H2O <=> 5-(5-Phospho-D-ribosylaminoformimino)-1-(5-phosphoribosyl)-imidazole-4-carboxamide (R04037, EC 3.5.4.19). Catalysed by phosphoribosyl-ATP pyrophosphohydrolase / phosphoribosyl-AMP cyclohydrolase / histidinol dehydrogenase: HIS4.
4) 5-(5-Phospho-D-ribosylaminoformimino)-1-(5-phosphoribosyl)-imidazole-4-carboxamide <=> N-(5'-Phospho-D-1'-ribulosylformimino)-5-amino-1-(5''-phospho-D-ribosyl)-4-imidazolecarboxamide (R04640, EC 5.3.1.16). Catalysed by phosphoribosylformimino-5-aminoimidazole carboxamide ribotide isomerase: HIS6 (QC764_701710).
5) N-(5'-Phospho-D-1'-ribulosylformimino)-5-amino-1-(5''-phospho-D-ribosyl)-4-imidazolecarboxamide => D-erythro-1-(Imidazol-4-yl)glycerol 3-phosphate. N-(5'-Phospho-D-1'-ribulosylformimino)-5-amino-1-(5''-phospho-D-ribosyl)-4-imidazolecarboxamide + L-Glutamine <=> D-erythro-1-(Imidazol-4-yl)glycerol 3-phosphate + 1-(5'-Phosphoribosyl)-5-amino-4-imidazolecarboxamide + L-Glutamate (R04558, EC 4.3.2.10). Catalysed by imidazole glycerol-phosphate synthase: HIS7 (QC764_213640).
6) D-erythro-1-(Imidazol-4-yl)glycerol 3-phosphate => 3-(Imidazol-4-yl)-2-oxopropyl phosphate. D-erythro-1-(Imidazol-4-yl)glycerol 3-phosphate <=> 3-(Imidazol-4-yl)-2-oxopropyl phosphate + H2O (R03457, EC 4.2.1.19). Catalysed by imidazoleglycerol-phosphate dehydratase: HIS3 (QC764_202860).
7) 3-(Imidazol-4-yl)-2-oxopropyl phosphate => L-Histidinol phosphate. L-Histidinol phosphate + 2-Oxoglutarate <=> 3-(Imidazol-4-yl)-2-oxopropyl phosphate + L-Glutamate (R03243, EC 2.6.1.9). Catalysed by histidinol-phosphate aminotransferase: HIS5 (QC764_122590).
8) L-Histidinol phosphate => L-Histidinol. L-Histidinol phosphate + H2O <=> L-Histidinol + Orthophosphate (R03013, EC 3.1.3.15). Catalysed by histidinol-phosphatase (PHP family): QC764_123030.
9) L-Histidinol => L-Histidinal. L-Histidinol + NAD+ <=> L-Histidinal + NADH + H+ (R03012, EC 1.1.1.23). Catalysed by phosphoribosyl-ATP pyrophosphohydrolase / phosphoribosyl-AMP cyclohydrolase / histidinol dehydrogenase: HIS4.
10) L-Histidinal => L-Histidine. L-Histidinal + H2O + NAD+ <=> L-Histidine + NADH + H+ (R01163, EC 1.1.1.23). Catalysed by phosphoribosyl-ATP pyrophosphohydrolase / phosphoribosyl-AMP cyclohydrolase / histidinol dehydrogenase: HIS4.

Reaction sequence 4:
1) Phosphoenolpyruvate + D-Erythrose 4-phosphate => 2-Dehydro-3-deoxy-D-arabino-heptonate 7-phosphate. Phosphoenolpyruvate + D-Erythrose 4-phosphate + H2O <=> 2-Dehydro-3-deoxy-D-arabino-heptonate 7-phosphate + Orthophosphate (R01826, EC 2.5.1.54). Catalysed by 3-deoxy-7-phosphoheptulonate synthase: ARO8_1 (QC764_103530), ARO3 (QC764_112560), ARO4 (QC764_403540).
2) 2-Dehydro-3-deoxy-D-arabino-heptonate 7-phosphate => 3-Dehydroquinate. 2-Dehydro-3-deoxy-D-arabino-heptonate 7-phosphate <=> 3-Dehydroquinate + Orthophosphate (R03083, EC 4.2.3.4). Catalysed by pentafunctional AROM polypeptide: ARO1 (QC764_605280).
3) 3-Dehydroquinate => 3-Dehydroshikimate. 3-Dehydroquinate <=> 3-Dehydroshikimate + H2O (R03084, EC 4.2.1.10). Catalysed by 3-dehydroquinate dehydratase I: QC764_210000; 3-dehydroquinate dehydratase II: QC764_505130; pentafunctional AROM polypeptide: ARO1.
4) 3-Dehydroshikimate => Shikimate. Shikimate + NADP+ <=> 3-Dehydroshikimate + NADPH + H+ (R02413, EC 1.1.1.25). Catalysed by pentafunctional AROM polypeptide: ARO1.
5) Shikimate => Shikimate 3-phosphate. ATP + Shikimate <=> ADP + Shikimate 3-phosphate (R02412, EC 2.7.1.71). Catalysed by pentafunctional AROM polypeptide: ARO1.
6) Shikimate 3-phosphate => 5-O-(1-Carboxyvinyl)-3-phosphoshikimate. Phosphoenolpyruvate + Shikimate 3-phosphate <=> Orthophosphate + 5-O-(1-Carboxyvinyl)-3-phosphoshikimate (R03460, EC 2.5.1.19). Catalysed by pentafunctional AROM polypeptide: ARO1.
7) 5-O-(1-Carboxyvinyl)-3-phosphoshikimate => Chorismate. 5-O-(1-Carboxyvinyl)-3-phosphoshikimate <=> Chorismate + Orthophosphate (R01714, EC 4.2.3.5). Catalysed by chorismate synthase: ARO2 (QC764_309770).

Reaction sequence 5:
1) 2-Oxoglutarate + Acetyl-CoA => (R)-2-Hydroxybutane-1,2,4-tricarboxylate. Acetyl-CoA + H2O + 2-Oxoglutarate <=> (R)-2-Hydroxybutane-1,2,4-tricarboxylate + CoA (R00271, EC 2.3.3.14). Catalysed by homocitrate synthase: LYS21 (QC764_404040).
2) (R)-2-Hydroxybutane-1,2,4-tricarboxylate => (Z)-But-1-ene-1,2,4-tricarboxylate. (R)-2-Hydroxybutane-1,2,4-tricarboxylate <=> (Z)-But-1-ene-1,2,4-tricarboxylate + H2O (R03444, EC 4.2.1.-). Catalysed by homoaconitase: ACO2 (QC764_212390).
3) (Z)-But-1-ene-1,2,4-tricarboxylate => Homoisocitrate. Homoisocitrate <=> (Z)-But-1-ene-1,2,4-tricarboxylate + H2O (R04371, EC 4.2.1.36). Catalysed by homoaconitate hydratase: LYS4 (QC764_206510).
4) Homoisocitrate => 2-Oxoadipate. Homoisocitrate + NAD+ <=> 2-Oxoadipate + CO2 + NADH + H+ (R01934, EC 1.1.1.87). Catalysed by homoisocitrate dehydrogenase: LYS12 (QC764_106340).
5) 2-Oxoadipate <=> L-2-Aminoadipate. L-2-Aminoadipate + 2-Oxoglutarate <=> 2-Oxoadipate + L-Glutamate (R01939, EC 2.6.1.39). Catalysed by aromatic amino acid aminotransferase I / 2-aminoadipate transaminase: ARO8_2 (QC764_109500).
6) L-2-Aminoadipate => L-2-Aminoadipate adenylate. L-2-Aminoadipate + ATP <=> L-2-Aminoadipate adenylate + Diphosphate (R03098, EC 1.2.1.95). Catalysed by L-2-aminoadipate reductase: LYS2 (QC764_105110).
7) L-2-Aminoadipate adenylate => alpha-Aminoadipoyl-S-acyl enzyme. L-2-Aminoadipate adenylate + Holo-Lys2 <=> alpha-Aminoadipoyl-S-acyl enzyme + AMP (R04863, EC 1.2.1.95). Catalysed by L-2-aminoadipate reductase: LYS2.
8) alpha-Aminoadipoyl-S-acyl enzyme => L-2-Aminoadipate 6-semialdehyde. alpha-Aminoadipoyl-S-acyl enzyme + NADPH + H+ <=> L-2-Aminoadipate 6-semialdehyde + Holo-Lys2 + NADP+ (R04390, EC 1.2.1.95). Catalysed by L-2-aminoadipate reductase: LYS2.
9) L-2-Aminoadipate 6-semialdehyde => N6-(L-1,3-Dicarboxypropyl)-L-lysine. N6-(L-1,3-Dicarboxypropyl)-L-lysine + NADP+ + H2O <=> L-Glutamate + L-2-Aminoadipate 6-semialdehyde + NADPH + H+ (R02315, EC 1.5.1.10). Catalysed by saccharopine dehydrogenase (NADP+, L-glutamate forming): LYS9 (QC764_203550).
10) N6-(L-1,3-Dicarboxypropyl)-L-lysine => L-Lysine. N6-(L-1,3-Dicarboxypropyl)-L-lysine + NAD+ + H2O <=> L-Lysine + 2-Oxoglutarate + NADH + H+ (R00715, EC 1.5.1.7). Catalysed by saccharopine dehydrogenase (NAD+, L-lysine forming): LYS1 (QC764_110980).

Reaction sequence 6:
1) Chorismate => Anthranilate. Chorismate + Ammonia <=> Anthranilate + Pyruvate + H2O (R00985, EC 4.1.3.27). Catalysed by anthranilate synthase component I: TRP2_1 (QC764_401890); anthranilate synthase / indole-3-glycerol phosphate synthase / phosphoribosylanthranilate isomerase: TRP3_2 (QC764_710910). Alternatively: Chorismate + L-Glutamine <=> Anthranilate + Pyruvate + L-Glutamate (R00986, EC 4.1.3.27). Catalysed by anthranilate synthase component I: TRP2_1; anthranilate synthase / indole-3-glycerol phosphate synthase / phosphoribosylanthranilate isomerase: TRP3_2.
2) Anthranilate => N-(5-Phospho-D-ribosyl)anthranilate. N-(5-Phospho-D-ribosyl)anthranilate + Diphosphate <=> Anthranilate + 5-Phospho-alpha-D-ribose 1-diphosphate (R01073, EC 2.4.2.18). Catalysed by anthranilate phosphoribosyltransferase: TRP4 (QC764_600890).
3) N-(5-Phospho-D-ribosyl)anthranilate <=> 1-(2-Carboxyphenylamino)-1-deoxy-D-ribulose 5-phosphate (R03509, EC 5.3.1.24). Catalysed by anthranilate synthase / indole-3-glycerol phosphate synthase / phosphoribosylanthranilate isomerase: TRP3_2.
4) 1-(2-Carboxyphenylamino)-1-deoxy-D-ribulose 5-phosphate => Indoleglycerol phosphate. 1-(2-Carboxyphenylamino)-1-deoxy-D-ribulose 5-phosphate <=> Indoleglycerol phosphate + CO2 + H2O (R03508, EC 4.1.1.48). Catalysed by anthranilate synthase / indole-3-glycerol phosphate synthase / phosphoribosylanthranilate isomerase: TRP3_2.
5) Indoleglycerol phosphate => L-Tryptophan. L-Serine + Indoleglycerol phosphate <=> L-Tryptophan + D-Glyceraldehyde 3-phosphate + H2O (R02722, EC 4.2.1.20). Catalysed by tryptophan synthase: TRP3_1 (QC764_311330).

Reaction sequence 7:
1) L-Glutamate => N-Acetyl-L-glutamate. Acetyl-CoA + L-Glutamate <=> CoA + N-Acetyl-L-glutamate (R00259, EC 2.3.1.1). Catalysed by amino-acid N-acetyltransferase: ARG2 (QC764_603620); glutamate N-acetyltransferase / amino-acid N-acetyltransferase: ECM42 (QC764_202830).
2) N-Acetyl-L-glutamate => N-Acetyl-L-glutamate 5-phosphate. ATP + N-Acetyl-L-glutamate <=> ADP + N-Acetyl-L-glutamate 5-phosphate (R02649, EC 2.7.2.8). Catalysed by N-acetyl-gamma-glutamyl-phosphate reductase / acetylglutamate kinase: ARG6 (QC764_114630).
3) N-Acetyl-L-glutamate 5-phosphate => N-Acetyl-L-glutamate 5-semialdehyde. N-Acetyl-L-glutamate 5-semialdehyde + Orthophosphate + NADP+ <=> N-Acetyl-L-glutamate 5-phosphate + NADPH + H+ (R03443, EC 1.2.1.38). Catalysed by N-acetyl-gamma-glutamyl-phosphate reductase / acetylglutamate kinase: ARG6.
4) N-Acetyl-L-glutamate 5-semialdehyde => N-Acetylornithine. N-Acetylornithine + 2-Oxoglutarate <=> N-Acetyl-L-glutamate 5-semialdehyde + L-Glutamate (R02283, EC 2.6.1.11). Catalysed by acetylornithine aminotransferase: ARG8 (QC764_309430).
5) N-Acetylornithine => L-Ornithine. N-Acetylornithine + H2O <=> Acetate + L-Ornithine (R00669, EC 3.5.1.16). Catalysed by acetylornithine deacetylase: QC764_0078380. Alternatively: N-Acetylornithine + L-Glutamate <=> L-Ornithine + N-Acetyl-L-glutamate (R02282, EC 2.3.1.35). Catalysed by glutamate N-acetyltransferase / amino-acid N-acetyltransferase: ECM42.

Reaction sequence 8:
1) Glycerone phosphate <=> D-Glyceraldehyde 3-phosphate. D-Glyceraldehyde 3-phosphate <=> Glycerone phosphate (R01015, EC 5.3.1.1). Catalysed by triosephosphate isomerase (TIM): QC764_601030, TPI1 (QC764_707820).
2) D-Glyceraldehyde 3-phosphate <=> 3-Phospho-D-glyceroyl phosphate. D-Glyceraldehyde 3-phosphate + Orthophosphate + NAD+ <=> 3-Phospho-D-glyceroyl phosphate + NADH + H+ (R01061, EC 1.2.1.12). Catalysed by glyceraldehyde 3-phosphate dehydrogenase (phosphorylating): QC764_305110.
3) 3-Phospho-D-glyceroyl phosphate <=> 3-Phospho-D-glycerate. ATP + 3-Phospho-D-glycerate <=> ADP + 3-Phospho-D-glyceroyl phosphate (R01512, EC 2.7.2.3). Catalysed by phosphoglycerate kinase: PGK1 (QC764_610610).
4) 3-Phospho-D-glycerate <=> 2-Phospho-D-glycerate. 2-Phospho-D-glycerate <=> 3-Phospho-D-glycerate (R01518, EC 5.4.2.12). Catalysed by 2,3-bisphosphoglycerate-independent phosphoglycerate mutase: QC764_509150.
5) 2-Phospho-D-glycerate <=> Phosphoenolpyruvate. 2-Phospho-D-glycerate <=> Phosphoenolpyruvate + H2O (R00658, EC 4.2.1.11). Catalysed by enolase 1/2/3: ENO1 (QC764_110540).
6) Phosphoenolpyruvate => Pyruvate. ATP + Pyruvate <=> ADP + Phosphoenolpyruvate (R00200, EC 2.7.1.40). Catalysed by pyruvate kinase: PYK1 (QC764_503960).

Reaction sequence 9:
1) D-Fructose 6-phosphate + D-Glyceraldehyde 3-phosphate <=> D-Erythrose 4-phosphate + D-Xylulose 5-phosphate (R01067, EC 2.2.1.1). Catalysed by transketolase: TKL1 (QC764_202940).
2) D-Erythrose 4-phosphate + D-Fructose 6-phosphate <=> Sedoheptulose 7-phosphate + D-Glyceraldehyde 3-phosphate. Sedoheptulose 7-phosphate + D-Glyceraldehyde 3-phosphate <=> D-Erythrose 4-phosphate + D-Fructose 6-phosphate (R08575, EC 2.2.1.2). Catalysed by transaldolase: TAL1 (QC764_117420).
3) Sedoheptulose 7-phosphate + D-Glyceraldehyde 3-phosphate <=> D-Ribose 5-phosphate + D-Xylulose 5-phosphate (R01641, EC 2.2.1.1). Catalysed by transketolase: TKL1.
4) D-Xylulose 5-phosphate <=> D-Ribulose 5-phosphate. D-Ribulose 5-phosphate <=> D-Xylulose 5-phosphate (R01529, EC 5.1.3.1). Catalysed by ribulose-phosphate 3-epimerase: RPE1 (QC764_118640).
5) D-Ribulose 5-phosphate <=> D-Ribose 5-phosphate. D-Ribose 5-phosphate <=> D-Ribulose 5-phosphate (R01056, EC 5.3.1.6). Catalysed by ribose 5-phosphate isomerase A: RKI1 (QC764_302460); ribose 5-phosphate isomerase B: QC764_601020.

Reaction sequence 10:
1) Oxaloacetate + Acetyl-CoA => Citrate. Citrate + CoA <=> Acetyl-CoA + H2O + Oxaloacetate (R00351, EC 2.3.3.1, 2.3.3.5). Catalysed by citrate synthase: CIT1 (QC764_306780), QC764_404230, CIT3 (QC764_610000).
2) Citrate => Isocitrate. Citrate <=> cis-Aconitate + H2O (R01325, EC 4.2.1.3). Catalysed by aconitate hydratase: ACO1 (QC764_505970). Then: Isocitrate <=> cis-Aconitate + H2O (R01900, EC 4.2.1.3). Catalysed by aconitate hydratase: ACO1. Alternatively: Citrate <=> Isocitrate (R01324, EC 4.2.1.3). Catalysed by aconitate hydratase: ACO1.
3) Isocitrate => 2-Oxoglutarate. Isocitrate + NADP+ <=> Oxalosuccinate + NADPH + H+ (R01899, EC 1.1.1.42). Catalysed by isocitrate dehydrogenase: IDP2 (QC764_403040). Then: Oxalosuccinate <=> 2-Oxoglutarate + CO2 (R00268, EC 1.1.1.42). Catalysed by isocitrate dehydrogenase: IDP2. Alternatively: Isocitrate + NADP+ <=> 2-Oxoglutarate + CO2 + NADPH + H+ (R00267, EC 1.1.1.42). Catalysed by isocitrate dehydrogenase: IDP2. Alternatively: Isocitrate + NAD+ <=> 2-Oxoglutarate + CO2 + NADH + H+ (R00709, EC 1.1.1.41). Catalysed by isocitrate dehydrogenase (NAD+): IDH1 (QC764_105850), IDH2 (QC764_602730).

Reaction sequence 11:
1) 3-Phospho-D-glycerate <=> 3-Phosphonooxypyruvate. 3-Phospho-D-glycerate + NAD+ <=> 3-Phosphonooxypyruvate + NADH + H+ (R01513, EC 1.1.1.95). Catalysed by D-3-phosphoglycerate dehydrogenase / 2-oxoglutarate reductase: SER33 (QC764_205480), QC764_409430.
2) 3-Phosphonooxypyruvate <=> O-Phospho-L-serine. O-Phospho-L-serine + 2-Oxoglutarate <=> 3-Phosphonooxypyruvate + L-Glutamate (R04173, EC 2.6.1.52). Catalysed by phosphoserine aminotransferase: SER1 (QC764_205580).
3) O-Phospho-L-serine => L-Serine. O-Phospho-L-serine + H2O <=> L-Serine + Orthophosphate (R00582, EC 3.1.3.3). Catalysed by phosphoserine phosphatase: SER2 (QC764_119710).

Reaction sequence 12:
1) Chorismate <=> Prephenate (R01715, EC 5.4.99.5). Catalysed by chorismate mutase: ARO7 (QC764_601790).
2) Prephenate => Phenylpyruvate. Prephenate <=> Phenylpyruvate + H2O + CO2 (R01373, EC 4.2.1.51). Catalysed by prephenate dehydratase: QC764_708265.
3) Phenylpyruvate => L-Phenylalanine. L-Phenylalanine + 2-Oxoglutarate <=> Phenylpyruvate + L-Glutamate (R00694, EC 2.6.1.1, 2.6.1.5, 2.6.1.57, 2.6.1.9). Catalysed by histidinol-phosphate aminotransferase: HIS5; aromatic amino acid aminotransferase I / 2-aminoadipate transaminase: ARO8_2; aspartate aminotransferase, cytoplasmic: aat2 (QC764_301780); aspartate aminotransferase, mitochondrial: AAT1 (QC764_311290).

Reaction sequence 13:
1) Chorismate => Prephenate. Reaction R01715 (ARO7), as in step 1 of reaction sequence 12.
2) Prephenate => 3-(4-Hydroxyphenyl)pyruvate. Prephenate + NADP+ <=> 3-(4-Hydroxyphenyl)pyruvate + CO2 + NADPH + H+ (R01730, EC 1.3.1.13). Catalysed by prephenate dehydrogenase (NADP+): TYR1_1 (QC764_0114340).
3) 3-(4-Hydroxyphenyl)pyruvate => L-Tyrosine. L-Tyrosine + 2-Oxoglutarate <=> 3-(4-Hydroxyphenyl)pyruvate + L-Glutamate (R00734, EC 2.6.1.1, 2.6.1.5, 2.6.1.57, 2.6.1.9). Catalysed by histidinol-phosphate aminotransferase: HIS5; aromatic amino acid aminotransferase I / 2-aminoadipate transaminase: ARO8_2; aspartate aminotransferase, cytoplasmic: aat2; aspartate aminotransferase, mitochondrial: AAT1.

Reaction sequence 14:
1) L-Glutamate => L-Glutamyl 5-phosphate. ATP + L-Glutamate <=> ADP + L-Glutamyl 5-phosphate (R00239, EC 2.7.2.11). Catalysed by glutamate 5-kinase: PRO1 (QC764_708520).
2) L-Glutamyl 5-phosphate => L-Glutamate 5-semialdehyde. L-Glutamate 5-semialdehyde + Orthophosphate + NADP+ <=> L-Glutamyl 5-phosphate + NADPH + H+ (R03313, EC 1.2.1.41). Catalysed by glutamate-5-semialdehyde dehydrogenase: PRO2 (QC764_200920).
3) L-Glutamate 5-semialdehyde => (S)-1-Pyrroline-5-carboxylate. L-Glutamate 5-semialdehyde <=> (S)-1-Pyrroline-5-carboxylate + H2O (R03314). Non-enzymatic.
4) (S)-1-Pyrroline-5-carboxylate => L-Proline. L-Proline + NADP+ <=> (S)-1-Pyrroline-5-carboxylate + NADPH + H+ (R01251, EC 1.5.1.2). Catalysed by pyrroline-5-carboxylate reductase: PRO3 (QC764_709990).

Reaction sequence 15:
1) Carbamoyl phosphate + L-Ornithine => L-Citrulline. Carbamoyl phosphate + L-Ornithine <=> Orthophosphate + L-Citrulline (R01398, EC 2.1.3.3). Catalysed by ornithine carbamoyltransferase: ARG3 (QC764_306440).
2) L-Citrulline + L-Aspartate => N-(L-Arginino)succinate. ATP + L-Citrulline + L-Aspartate <=> AMP + Diphosphate + N-(L-Arginino)succinate (R01954, EC 6.3.4.5). Catalysed by argininosuccinate synthase: ARG12 (QC764_309370).
3) N-(L-Arginino)succinate => L-Arginine + Fumarate. N-(L-Arginino)succinate <=> Fumarate + L-Arginine (R01086, EC 4.3.2.1). Catalysed by argininosuccinate lyase: ARG4 (QC764_400130).

Reaction sequence 16:
1) L-Serine + L-Homocysteine => L-Cystathionine. L-Serine + L-Homocysteine <=> L-Cystathionine + H2O (R01290, EC 4.2.1.22). Catalysed by cystathionine beta-synthase: CYS4 (QC764_703260).
2) L-Cystathionine => L-Cysteine. L-Cystathionine + H2O <=> L-Cysteine + Ammonia + 2-Oxobutanoate (R01001, EC 4.4.1.1). Catalysed by cystathionine gamma-lyase: CYS3_1 (QC764_110800).

Reaction sequence 17 (genes listed for only part of it):
1) D-Ribulose 5-phosphate + Formaldehyde <=> D-arabino-Hex-3-ulose 6-phosphate. Reaction R05338. No gene is listed for this step.
2) D-arabino-Hex-3-ulose 6-phosphate <=> D-Fructose 6-phosphate. Reaction R05339. No gene is listed for this step.
3) D-Fructose 6-phosphate <=> D-Fructose 1,6-bisphosphate. ATP + D-Fructose 6-phosphate <=> ADP + D-Fructose 1,6-bisphosphate (R00756, EC 2.7.1.11). Catalysed by 6-phosphofructokinase 1: PFK1 (QC764_114910).
4) D-Fructose 1,6-bisphosphate <=> D-Glyceraldehyde 3-phosphate. D-Fructose 1,6-bisphosphate <=> Glycerone phosphate + D-Glyceraldehyde 3-phosphate (R01068, EC 4.1.2.13). Catalysed by fructose-bisphosphate aldolase, class II: FBA1 (QC764_000710), QC764_601000.

Further reactions:
N-Acetyl-L-citrulline => L-Citrulline. N-Acetyl-L-citrulline + H2O <=> Acetate + L-Citrulline (R09107, EC 3.5.1.16). Catalysed by acetylornithine deacetylase: QC764_0078380.
L-Threonine => 2-Oxobutanoate. L-Threonine <=> 2-Oxobutanoate + Ammonia (R00996, EC 4.3.1.19). Catalysed by threonine dehydratase: QC764_201060, ILV1 (QC764_505320); L-serine/L-threonine ammonia-lyase: CHA1 (QC764_205885).
L-Methionine => S-Adenosyl-L-methionine. Orthophosphate + Diphosphate + S-Adenosyl-L-methionine <=> ATP + L-Methionine + H2O (R00177, EC 2.5.1.6). Catalysed by S-adenosylmethionine synthetase: SAM2 (QC764_116760).
L-Arginine => L-Ornithine + Urea. L-Arginine + H2O <=> L-Ornithine + Urea (R00551, EC 3.5.3.1). Catalysed by arginase: CAR1 (QC764_511130).
O-Phospho-L-homoserine => L-Threonine. O-Phospho-L-homoserine + H2O <=> L-Threonine + Orthophosphate (R01466, EC 4.2.3.1). Catalysed by threonine synthase: QC764_603950.
D-erythro-3-Methylmalate => 2-Oxobutanoate. 2-Oxobutanoate + CO2 + NADH + H+ <=> D-erythro-3-Methylmalate + NAD+ (R00994, EC 1.1.1.85). Catalysed by 3-isopropylmalate dehydrogenase: LEU2 (QC764_708770).
L-Arogenate => L-Phenylalanine. L-Arogenate <=> L-Phenylalanine + H2O + CO2 (R00691, EC 4.2.1.51). Catalysed by prephenate dehydratase: QC764_708265.
O-Acetyl-L-serine + Hydrogen sulfide => L-Cysteine. O-Acetyl-L-serine + Hydrogen sulfide <=> L-Cysteine + Acetate (R00897, EC 2.5.1.47). Catalysed by cysteine synthase: cys12 (QC764_111170), CYS17 (QC764_709830); O-acetylhomoserine/O-acetylserine sulfhydrylase: MET15 (QC764_306930).
D-Ribose 5-phosphate => 5-Phospho-alpha-D-ribose 1-diphosphate. ATP + D-Ribose 5-phosphate <=> AMP + 5-Phospho-alpha-D-ribose 1-diphosphate (R01049, EC 2.7.6.1). Catalysed by ribose-phosphate pyrophosphokinase: PRS5_1 (QC764_202640), PRS1 (QC764_304660), PRS5_2 (QC764_308360), PRS4 (QC764_609750).
Pyruvate => Oxaloacetate. ATP + Pyruvate + HCO3- <=> ADP + Orthophosphate + Oxaloacetate (R00344, EC 6.4.1.1). Catalysed by pyruvate carboxylase: PYC1 (QC764_108330).
3-Methyl-2-oxobutanoic acid => alpha-Isopropylmalate. alpha-Isopropylmalate + CoA <=> Acetyl-CoA + 3-Methyl-2-oxobutanoic acid + H2O (R01213, EC 2.3.3.13). Catalysed by 2-isopropylmalate synthase: QC764_0019400, LEU4 (QC764_119640).
alpha-Isopropylmalate => (2R,3S)-3-Isopropylmalate. (2R,3S)-3-Isopropylmalate <=> alpha-Isopropylmalate (R10170, EC 4.2.1.33). Catalysed by 3-isopropylmalate dehydratase: LEU1 (QC764_303650).
(2R,3S)-3-Isopropylmalate => 4-Methyl-2-oxopentanoate. (2R,3S)-3-Isopropylmalate + NAD+ <=> 4-Methyl-2-oxopentanoate + CO2 + NADH + H+ (R10052, EC 1.1.1.85). Catalysed by 3-isopropylmalate dehydrogenase: LEU2.
L-Aspartate <=> Oxaloacetate. L-Aspartate + 2-Oxoglutarate <=> Oxaloacetate + L-Glutamate (R00355, EC 2.6.1.1). Catalysed by aspartate aminotransferase, cytoplasmic: aat2; aspartate aminotransferase, mitochondrial: AAT1.
L-Aspartate => L-Asparagine. ATP + L-Aspartate + L-Glutamine + H2O <=> AMP + Diphosphate + L-Asparagine + L-Glutamate (R00578, EC 6.3.5.4). Catalysed by asparagine synthase (glutamine-hydrolysing): ASN1 (QC764_209770), QC764_502140.
L-Glutamate => L-Glutamine. ATP + L-Glutamate + Ammonia <=> ADP + Orthophosphate + L-Glutamine (R00253, EC 6.3.1.2). Catalysed by glutamine synthetase: GLN1_1 (QC764_0021610), GLN1_2 (QC764_210220), QC764_610030.
L-Threonine <=> Glycine. L-Threonine <=> Glycine + Acetaldehyde (R00751, EC 4.1.2.48). Catalysed by threonine aldolase: QC764_102060.
Glycine <=> L-Serine. 5,10-Methylenetetrahydrofolate + Glycine + H2O <=> Tetrahydrofolate + L-Serine (R00945, EC 2.1.2.1). Catalysed by glycine hydroxymethyltransferase: CBS2 (QC764_400660), SHM2 (QC764_508990).
L-Serine => Pyruvate. L-Serine <=> Pyruvate + Ammonia (R00220, EC 4.3.1.17, 4.3.1.19). Catalysed by threonine dehydratase: QC764_201060, ILV1; L-serine/L-threonine ammonia-lyase: CHA1.
L-2-Aminoadipate => L-2-Aminoadipate 6-semialdehyde. L-2-Aminoadipate 6-semialdehyde + NADP+ + AMP + Diphosphate <=> L-2-Aminoadipate + NADPH + H+ + ATP (R11679, EC 1.2.1.95). Catalysed by L-2-aminoadipate reductase: LYS2.
2-Oxoglutarate <=> L-Glutamate. L-Alanine + 2-Oxoglutarate <=> Pyruvate + L-Glutamate (R00258, EC 2.6.1.2). Catalysed by alanine transaminase: ALT1 (QC764_406720).
(S)-1-Pyrroline-5-carboxylate => L-Proline. L-Proline + NAD+ <=> (S)-1-Pyrroline-5-carboxylate + NADH + H+ (R01248, EC 1.5.1.2). Catalysed by pyrroline-5-carboxylate reductase: PRO3.
O-Phospho-L-serine => L-Cysteine. O-Phospho-L-serine + Hydrogen sulfide <=> L-Cysteine + Orthophosphate (R07274, EC 2.5.1.47). Catalysed by cysteine synthase: cys12, CYS17.
L-Histidinol => L-Histidine. L-Histidinol + 2 NAD+ + H2O <=> L-Histidine + 2 NADH + 2 H+ (R01158, EC 1.1.1.23). Catalysed by phosphoribosyl-ATP pyrophosphohydrolase / phosphoribosyl-AMP cyclohydrolase / histidinol dehydrogenase: HIS4.
L-Leucine <=> 4-Methyl-2-oxopentanoate. L-Leucine + 2-Oxoglutarate <=> 4-Methyl-2-oxopentanoate + L-Glutamate (R01090, EC 2.6.1.42). Catalysed by branched-chain amino acid aminotransferase: QC764_105690, QC764_209970, BAT2.

Other genes on the map:
GLT1 (QC764_0054500): glutamate synthase [NADH] [K00264; EC 1.4.1.14]

The pathway described above: Biosynthesis of amino acids - Podospora pseudoanserina
KEGG pathway ppsa01230
Class: Pathway map

This map presents a modular architecture of the biosynthesis pathways of twenty amino acids, which may be viewed as consisting of the core part and its extensions. The core part is the KEGG module for conversion of three-carbon compounds from glyceraldehyde-3P to pyruvate, together with the pathways around serine and glycine. This KEGG module is the most conserved one in the KEGG MODULE database and is found in almost all the completely sequenced genomes. The extensions are the pathways containing the reaction modules RM001, RM033, RM032, and RM002 for biosynthesis of branched-chain amino acids (left) and basic amino acids (bottom), and the pathways for biosynthesis of histidine and aromatic amino acids (top right). It is interesting to note that the so-called essential amino acids that cannot be synthesized in human and other organisms generally appear in these extensions. Furthermore, the bottom extension of basic amino acids appears to be most divergent containing multiple pathways for lysine biosynthesis and multiple gene sets for arginine biosynthesis.

Modules complete in this genome:
Valine/isoleucine biosynthesis, pyruvate => valine / 2-oxobutanoate => isoleucine (M00019)
Serine biosynthesis, glycerate-3P => serine (M00020)
Shikimate pathway, phosphoenolpyruvate + erythrose-4P => chorismate (M00022)
Tryptophan biosynthesis, chorismate => tryptophan (M00023)
Phenylalanine biosynthesis, chorismate => phenylpyruvate => phenylalanine (M00024)
Tyrosine biosynthesis, chorismate => HPP => tyrosine (M00025)
Histidine biosynthesis, PRPP => histidine (M00026)
Ornithine biosynthesis, glutamate => ornithine (M00028)
Lysine biosynthesis, AAA pathway, 2-oxoglutarate => 2-aminoadipate => lysine (M00030)
Cysteine biosynthesis, homocysteine + serine => cysteine (M00338)
Citrate cycle, first carbon oxidation, oxaloacetate => 2-oxoglutarate (M00010)
Glycolysis, core module involving three-carbon compounds (M00002)
PRPP biosynthesis, ribose-5P => PRPP (M00005)
Lysine biosynthesis, 2-oxoglutarate => 2-oxoadipate (M00433)
Pentose phosphate pathway, non-oxidative phase, fructose-6P => ribose-5P (M00007)
Proline biosynthesis, glutamate => proline (M00015)
Methionine biosynthesis, aspartate => homoserine => methionine (M00017)
Threonine biosynthesis, aspartate => homoserine => threonine (M00018)
Isoleucine biosynthesis, threonine => 2-oxobutanoate => isoleucine (M00570)
Leucine biosynthesis, 2-oxoisovalerate => 2-oxoisocaproate (M00432)
Arginine biosynthesis, ornithine => arginine (M00844)
